One subsystem of Staphylococcus_aureus_subsp._aureus_MRSA252_SEED_model (yw595/SEED), a genome-scale metabolic model of Staphylococcus aureus subsp. aureus MRSA252: 9 reactions and 8 genes.

reaction | equation | compartment | EC | gene rule | PMID
(S)-3-Hydroxy-3-methylglutaryl-CoA acetoacetyl-CoA-lyase | H2O + Acetyl-CoA + Acetoacetyl-CoA → CoA + H+ + HMG-CoA | cytosol | 2.3.3.10 | peg.2488 | -
(R)-Mevalonate:NADP+ oxidoreductase (CoA acylating) | 2 NADPH + 2 H+ + HMG-CoA → 2 NADP + CoA + Mevalonic acid | cytosol | 1.1.1.34 | peg.2487 | -
ATP:(R)-mevalonate 5-phosphotransferase | ATP + Mevalonic acid ⇌ ADP + 5-phosphomevalonate | cytosol | 2.7.1.36 | peg.567 | -
ATP:(R)-5-phosphomevalonate phosphotransferase | ATP + 5-phosphomevalonate ⇌ ADP + 5-diphosphomevalonate | cytosol | 2.7.4.2 | peg.569 | -
ATP:(R)-5-diphosphomevalonate carboxy-lyase (dehydrating) | ATP + 5-diphosphomevalonate → ADP + Phosphate + CO2 + Isopentenyldiphosphate | cytosol | 4.1.1.33 | peg.568 | -
Isopentenyl-diphosphate delta3-delta2-isomerase | Isopentenyldiphosphate ⇌ DMAPP | cytosol | 5.3.3.2 | peg.2302 | -
di-trans,poly-cis-Decaprenyl-diphosphate:isopentenyl-diphosphate | 7 Isopentenyldiphosphate + trans,trans,cis-Geranylgeranyl diphosphate → 7 PPi + Bactoprenyl diphosphate | cytosol | 2.5.1.31 | peg.1165 | -
Farnesyl diphosphate:Isopentenyl diphosphate farnesyl transferase | Isopentenyldiphosphate + Farnesyldiphosphate → PPi + trans,trans,cis-Geranylgeranyl diphosphate | cytosol | 2.5.1.- | peg.1165 | -
ATP: 4-(Cytidine 5'-diphospho)-2-C-methyl-D-erythritol | ATP + 4--cytidine5-diphospho-2-C-methyl-D-erythritol ⇌ ADP + 2-phospho-4--cytidine5-diphospho-2-C-methyl-D-erythritol | cytosol | 2.7.1.148 | peg.469 | -

Subsystem: Mevalonate Branch of Isoprenoid Biosynthesis